One subsystem of Path2Models BMID000000142354, a genome-scale metabolic model of Bacillus thuringiensis Bt407: 1 reaction and 2 genes.
The model assigns no subsystems; reactions are grouped by the KEGG pathway of their KEGG reaction, so a group may be only a fragment of its pathway. Arrows are two-way because the pipeline did not curate directions.

- sedoheptulose 7-phosphate(2-) + 1-deoxy-1-imino-D-erythrose 4-phosphate <-> 3-amino-3-deoxy-D-fructose 6-phosphate + D-ribose 5-phosphate in the intracellular. sedoheptulose-7-phosphate:D-glyceraldehyde-3-phosphate glycolaldehydetransferase (EC 2.2.1.-, 2.2.1.1), encoded by BTB_c34360 or BTB_c37610.

Subsystem: Biosynthesis of ansamycins